Clostridium difficile 630 (csbl/Jenior_CdifficileGENRE_2021): Naphthalene degradation
Organism: Clostridioides difficile 630
8 reactions and 6 genes.
The model file names no subsystems; reactions are grouped by the subsystem or pathway that their identifiers have in BiGG, VMH, KEGG or MetaCyc, so a group may be only a fragment of its pathway.

reaction | equation | compartment | EC | gene rule | PMID
rxn04723 | H2O + NAD + 3-Methylsalicylaldehyde <=> NADH + 2 H+ + 3-Methylsalicylate | cytosol | 1.2.1.- | 272563_._8_._peg_._3377 | -
rxn04712 | Fumarate + 2-Methylnaphthalene => Naphthyl-2-methyl-succinic acid | cytosol | 4.1.99.- | 272563_._8_._peg_._295 | -
(2-naphthyl)methanol:NAD+ oxidoreductase | NAD + (2-Naphthyl)methanol <=> NADH + H+ + 2-Naphthaldehyde | cytosol | 1.1.1.1 | 272563_._8_._peg_._3111 or 272563_._8_._peg_._3150 or 272563_._8_._peg_._3249 or 272563_._8_._peg_._354 | -
rxn04737 | H2O + NAD + 2-Naphthaldehyde <=> NADH + 2 H+ + 2-Naphthoic acid | cytosol | 1.2.1.- | 272563_._8_._peg_._3377 | -
salicylaldehyde:NAD+ oxidoreductase | H2O + NAD + Salicylaldehyde <=> NADH + 2 H+ + SALC | cytosol | 1.2.1.-, 1.2.1.65 | 272563_._8_._peg_._3377 | -
1-hydroxymethylnaphthalene:NAD+ oxidoreductase | NAD + 1-Naphthalenemethanol <=> NADH + H+ + 1-Naphthaldehyde | cytosol | 1.1.1.1 | 272563_._8_._peg_._3111 or 272563_._8_._peg_._3150 or 272563_._8_._peg_._3249 or 272563_._8_._peg_._354 | -
rxn04727 | H2O + NAD + 1-Naphthaldehyde <=> NADH + 2 H+ + 1-Naphthoic acid | cytosol | 1.2.1.- | 272563_._8_._peg_._3377 | -
rxn04744 | H2O + NAD + 4-Hydroxymethylsalicylaldehyde <=> NADH + 2 H+ + 4-Hydroxymethylsalicylate | cytosol | 1.2.1.- | 272563_._8_._peg_._3377 | -

Genes: 272563_._8_._peg_._3377, 272563_._8_._peg_._295, 272563_._8_._peg_._3111, 272563_._8_._peg_._3150, 272563_._8_._peg_._3249, 272563_._8_._peg_._354